Miscellaneous in Salmonella enterica subsp enterica serovar Montevideo str 19N
Subsystem of AGORA2 Salmonella enterica subsp enterica serovar Montevideo str 19N, a genome-scale metabolic model of Salmonella enterica subsp enterica serovar Montevideo str 19N, version 2.01. It holds 18 reactions and 29 genes.

reaction | equation | compartment | EC | gene rule | PMID
ADP:alpha-D-aldose-1-phosphate adenylyltransferase | ADP + beta-L-Aldose 1-phosphate <=> ADP-aldose + phosphate | cytosol | - | WP_001092259.1 | -
Amide hydrolase | Amide + H2O <=> R total + Ammonium | cytosol | - | WP_000800206.1 or SEEM19N_RS22310 | -
cyclic 2,3-diphosphoglycerate synthase | 2,3-bisphosphonato-D-glycerate(5-) + ATP + H+ <=> ADP + Cyclic 2,3-bisphospho-D-glycerate + phosphate | cytosol | - | SEEM19N_RS12990 or WP_001219244.1 | -
D-Glyceraldehyde 3-phosphate phosphatase | L-arginine + Glyceraldehyde 3-phosphate <=> H+ + L-N2-(2-Carboxyethyl)arginine + phosphate | cytosol | - | WP_000357288.1 or SEEM19N_RS18235 | -
Carboxylic Acid Dissociation | CO2 + H2O <=> H+ + Bicarbonate | cytosol | 4.2.1.1 | SEEM19N_RS21125 or WP_000651590.1 | -
Peptidylproline Cis-Trans-Isomerase | Peptidylproline-(Omega=0) <=> Peptidylproline-(Omega=180) | cytosol | 5.2.1.8 | WP_000969427.1 or WP_000861341.1 | -
Histone Acetyltransferase | Histone-N6-Acetyl-L-Lysine + CoA <=> Histone-L-Lysine + Acetyl-CoA | cytosol | 2.3.1.48 | WP_000965733.1 | -
Aminoacyl-tRNA Aminoacylhydrolase | N-Substituted-Aminoacyl-tRNA + H2O => N-Substituted-Amino-Acid + tRNA | cytosol | 3.1.1.29 | SEEM19N_RS20390 | -
S-Adenosyl-L-Methionine:2- (3-Carboxy-3-Aminopropyl)-L-Histidine Methyltransferase | Peptide-2-[3-Carboxy-3-(Methylammonio)Propyl]-L-Histidine + S-Adenosyl-L-homocysteine + H+ <=> Peptide-2-(3-Carboxy-3-Aminopropyl)-L-Histidine + S-Adenosyl-L-methionine | cytosol | 2.1.1.98 | WP_000068738.1 | -
2-Oxo-acid carboxy-lyase | 2-Oxocarboxylate + H+ <=> Aldehyde + CO2 | cytosol | - | SEEM19N_RS06205 | -
primary_alcohol:NAD+ oxidoreductase | Primary alcohol + NAD+ <=> Aldehyde + H+ + NADH | cytosol | - | SEEM19N_RS09955 or WP_000152572.1 or WP_000864935.1 or SEEM19N_RS11730 or SEEM19N_RS02205 | -
alcohol:NAD+ oxidoreductase | 2-Hydroxymethylnaphthalene + NAD+ <=> 2-Naphthaldehyde + H+ + NADH | cytosol | - | WP_000864935.1 or SEEM19N_RS02205 or SEEM19N_RS11730 or SEEM19N_RS09955 or WP_000152572.1 | -
alcohol:NAD+ oxidoreductase | 1-Hydroxymethylnaphthalene + NAD+ <=> 1-Naphthaldehyde + H+ + NADH | cytosol | - | SEEM19N_RS11730 or SEEM19N_RS02205 or WP_000864935.1 or WP_000152572.1 or SEEM19N_RS09955 | -
Orthophosphoric-monoester phosphohydrolase (alkaline optimum) | H2O + Phosphate monoester <=> H+ + alcohol + phosphate | cytosol | - | WP_000217906.1 or WP_000985570.1 | -
NAD+:peptide-diphthamide N-(ADP-D-ribosyl)transferase | NAD+ + Peptide diphthamide <=> H+ + Nicotinamide + Peptide N-(ADP-D-ribosyl)diphthamide | cytosol | - | SEEM19N_RS14210 or WP_000477840.1 | -
[Acetyl-CoA carboxylase] phosphate phosphohydrolase | [Acetyl-CoA carboxylase] phosphate + H2O <=> [Acetyl-CoA carboxylase] + H+ + phosphate | cytosol | - | WP_000482224.1 | -
Peroxidase (Multiple Substrates) | Hydrogen peroxide + methanol => formaldehyde + 2 H2O | cytosol | 1.11.1.21, 1.11.1.6, 1.11.1.7 | (SEEM19N_RS07520 or WP_000019096.1 or SEEM19N_RS22280) or (SEEM19N_RS22280 or WP_000244731.1) | -
Secondary_alcohol:NAD+ oxidoreductase | Secondary alcohol + NAD+ <=> H+ + Ketone + NADH | cytosol | - | WP_000152572.1 or SEEM19N_RS09955 or SEEM19N_RS02205 or SEEM19N_RS11730 or WP_000864935.1 | -